Cardiolipin Biosynthesis CL(18:2(9Z,12Z)/16:1(9Z)/16:1(9Z)/22:5(7Z,10Z,13Z,16Z,19Z)) (SMP0294816)

Organism: Mus musculus
Category: Metabolite Pathway / Metabolic

Description:
Cardiolipin (CL) is an important component of the inner mitochondrial membrane where it constitutes about 20% of the total lipid composition. It is essential for the optimal function of numerous enzymes that are involved in mitochondrial energy metabolism (Wikipedia). Cardiolipin biosynthesis occurs mainly in the mitochondria, but there also exists an alternative synthesis route for CDP-diacylglycerol that takes place in the endoplasmic reticulum. This second route may supplement this pathway. All membrane-localized enzymes are coloured dark green in the image. First, dihydroxyacetone phosphate (or glycerone phosphate) from glycolysis is used by the cytosolic enzyme glycerol-3-phosphate dehydrogenase [NAD(+)] to synthesize sn-glycerol 3-phosphate. Second, the mitochondrial outer membrane enzyme glycerol-3-phosphate acyltransferase esterifies an acyl-group to the sn-1 position of sn-glycerol 3-phosphate to form 1-acyl-sn-glycerol 3-phosphate (lysophosphatidic acid or LPA). Third, the enzyme 1-acyl-sn-glycerol-3-phosphate acyltransferase converts LPA into phosphatidic acid (PA or 1,2-diacyl-sn-glycerol 3-phosphate) by esterifying an acyl-group to the sn-2 position of the glycerol backbone. PA is then transferred to the inner mitochondrial membrane to continue cardiolipin synthesis. Fourth, magnesium-dependent phosphatidate cytidylyltransferase catalyzes the conversion of PA into CDP-diacylglycerol. Fifth, CDP-diacylglycerol--glycerol-3-phosphate 3-phosphatidyltransferase synthesizes phosphatidylglycerophosphate (PGP). Sixth, phosphatidylglycerophosphatase and protein-tyrosine phosphatase dephosphorylates PGP to form phosphatidylglycerol (PG). Last, cardiolipin synthase catalyzes the synthesis of cardiolipin by transferring a phosphatidyl group from a second CDP-diacylglycerol to PG. It requires a divalent metal cation cofactor.

References:
PMID 3027100, PMID 3755721, PMID 3015943, PMID 1721057, PMID 16682971, PMID 16141072